P1_B3 (Mvgnu/glyclact): 1 2 Propanediol Catabolism
Organism: an organism or community that the file does not name
3 reactions and 2 genes.
The model file names no subsystems; reactions are grouped by the subsystem or pathway that their identifiers have in BiGG, VMH, KEGG or MetaCyc, so a group may be only a fragment of its pathway.

1. R Propane 1 2 diol dehydratase
   (R)-Propane-1,2-diol → H2O + Propanal  (cytosol)

2. Alcohol dehydrogenase Propanal, EC 1.1.1.1, 1.1.1.2, 1.1.1.202, 1.1.1.21, 1.1.1.51
   H+ + NADH + Propanal ⇌ NAD+ + 1-Propanol  (cytosol)
   Genes: BBFJKGGH_03060

3. Methylmalonate-semialdehyde dehydrogenase (propanol), EC 1.2.1.87
   CoA + NAD+ + Propanal → H+ + NADH + Propanoyl-CoA  (cytosol)
   Genes: BBFJKGGH_04836

Genes: BBFJKGGH_03060, BBFJKGGH_04836